Phenylalanine metabolism in Roseiflexus castenholzii (strain DSM 13941 / HLO8)
Subsystem of Path2Models BMID000000141370, a genome-scale metabolic model of Roseiflexus castenholzii (strain DSM 13941 / HLO8). It holds 19 reactions and 28 genes.
The model assigns no subsystems; reactions are grouped by the KEGG pathway of their KEGG reaction, so a group may be only a fragment of its pathway. Arrows are two-way because the pipeline did not curate directions.

reaction | equation | compartment | EC | gene rule | PMID
L-Phenylalanine:2-oxoglutarate aminotransferase | 2-oxoglutarate + L-phenylalanine ⇌ keto-phenylpyruvate + L-glutamate | intracellular | 2.6.1.1, 2.6.1.24, 2.6.1.42, 2.6.1.5, 2.6.1.57, 2.6.1.58, 2.6.1.60, 2.6.1.7, 2.6.1.9 | Rcas_0200 | -
L-phenylalanine:NAD+ oxidoreductase (deaminating) | H2O + NAD(+) + L-phenylalanine ⇌ H(+) + NADH(2-) + NH4(+) + keto-phenylpyruvate | intracellular | 1.4.1.20, 1.4.1.9 | Rcas_0200 | -
trans-cinnamate,NADH:oxygen oxidoreductase (2,3-hydroxylating) | H(+) + NADH(2-) + dioxygen + (2E)-3-phenylprop-2-enoate ⇌ (2E)-3-(cis-5,6-dihydroxycyclohexa-1,3-dien-1-yl)prop-2-enoate + NAD(+) | intracellular | 1.14.12.19 | Rcas_0311 or Rcas_2708 | -
3-phenylpropanoate,NADH:oxygen oxidoreductase (2,3-hydroxylating) | H(+) + NADH(2-) + 3-phenylpropionate + dioxygen ⇌ 3-(cis-5,6-dihydroxycyclohexa-1,3-dienyl)propanoate + NAD(+) | intracellular | 1.14.12.19 | Rcas_0311 or Rcas_2708 | -
acetaldehyde:NAD+ oxidoreductase (CoA-acetylating) | H(+) + NADH(2-) + acetyl-CoA(4-) ⇌ CoA + acetaldehyde + NAD(+) | intracellular | 1.2.1.10 | Rcas_2411 or MetaCyc_GH89_42_MONOMER or MetaCyc_GH89_618_MONOMER or MetaCyc_GH89_1233_MONOMER or MetaCyc_GH89_2431_MONOMER or MetaCyc_GH89_2436_MONOMER or MetaCyc_GH89_2966_MONOMER or MetaCyc_GH89_3547_MONOMER | -
4-hydroxy-2-oxopentanoate pyruvate-lyase (acetaldehyde-forming) | pyruvate + acetaldehyde ⇌ 4-hydroxy-2-oxopentanoate | intracellular | 4.1.3.39 | Rcas_2410 or MetaCyc_GH89_2435_MONOMER | -
Phenylethylalcohol:NAD+ oxidoreductase | H(+) + NADH(2-) + phenylacetaldehyde ⇌ 2-phenylethanol + NAD(+) | intracellular | 1.1.1.1, 1.1.1.90 | MetaCyc_GH89_817_MONOMER or MetaCyc_GH89_2099_MONOMER or MetaCyc_GH89_2237_MONOMER or MetaCyc_GH89_2617_MONOMER or MetaCyc_GH89_3175_MONOMER or MetaCyc_GH89_3266_MONOMER or MetaCyc_GH89_3793_MONOMER or MetaCyc_GH89_4491_MONOMER | -
(S)-3-hydroxyacyl-CoA:NAD+ oxidoreductase | H(+) + NADH(2-) + 3-oxoadipyl-CoA(5-) ⇌ 3-hydroxyadipyl-CoA + NAD(+) | intracellular | 1.1.1.157, 1.1.1.35 | - | -
Phenethylamine:oxygen oxidoreductase (deaminating) | H2O + dioxygen + phenylethylamine ⇌ NH4(+) + hydrogen peroxide + phenylacetaldehyde | intracellular | 1.4.3.21, 1.4.3.22, 1.4.3.4, 1.4.3.6 | Rcas_1864 or Rcas_1963 | -
2-phenylacetamide amidohydrolase | H(+) + H2O + 2-phenylacetamide ⇌ H(+) + NH4(+) + phenylacetate | intracellular | 3.5.1.4 | Rcas_2860 | -
L-Phenylalanine:oxygen oxidoreductase (deaminating) | H2O + dioxygen + L-phenylalanine ⇌ NH4(+) + keto-phenylpyruvate + hydrogen peroxide | intracellular | 1.4.3.2 | Rcas_0200 | -
L-phenylalanine:pyruvate aminotransferase | pyruvate + L-phenylalanine ⇌ keto-phenylpyruvate + L-alanine zwitterion | intracellular | 2.6.1.58 | Rcas_0200 | -
Phenylacetate:CoA ligase | diphosphate(3-) + AMP + phenylacetyl-CoA(4-) ⇌ CoA + ATP + phenylacetate | intracellular | 6.2.1.-, 6.2.1.30 | Rcas_0540 | -
S-Adenosyl-L-methionine:caffeoyl-CoA 3-O-methyltransferase | H(+) + S-adenosyl-L-homocysteine + feruloyl-CoA ⇌ S-adenosyl-L-methionine + caffeoyl-CoA | intracellular | 2.1.1.104 | Rcas_1933 | -
Succinyl-CoA:acetyl-CoA C-acyltransferase | CoA + 3-oxoadipyl-CoA(5-) ⇌ acetyl-CoA(4-) + succinyl-CoA(5-) | intracellular | 2.3.1.-, 2.3.1.16, 2.3.1.174 | Rcas_1886 | -
2-oxepin-2(3H)-ylideneacetyl-CoA hydrolyase | H2O + oxepin-CoA ⇌ 3-oxo-5,6-dehydrosuberyl-CoA semialdehyde | intracellular | 3.7.1.16 | - | -
3-oxo-5,6-dehydrosuberyl-CoA semialdehyde:NADP+ oxidoreductase | H2O + 3-oxo-5,6-dehydrosuberyl-CoA semialdehyde + NADP(+) ⇌ 2 H(+) + 3-oxo-5,6-dehydrosuberyl-CoA + NADPH | intracellular | 1.17.1.7 | - | -
2-(1,2-epoxy-1,2-dihydrophenyl)acetyl-CoA isomerase | oxepin-CoA ⇌ 2-(1,2-epoxy-1,2-dihydrophenyl)acetyl-CoA | intracellular | 5.3.3.18 | MetaCyc_GH89_3205_MONOMER | -
phenylacetyl-CoA:oxygen oxidoreductase (1,2-epoxidizing) | H2O + 2-(1,2-epoxy-1,2-dihydrophenyl)acetyl-CoA + NADP(+) ⇌ H(+) + dioxygen + phenylacetyl-CoA(4-) + NADPH | intracellular | 1.14.13.149 | - | -